Glycolysis/gluconeogenesis in Escherichia coli KTE195
Subsystem of AGORA2 Escherichia coli KTE195, a genome-scale metabolic model of Escherichia coli KTE195, version 2.01. It holds 38 reactions and 75 genes.

1. 6-phospho-beta-glucosidase, EC 3.2.1.86
   H2O + Salicin 6-phosphate => 2-(Hydroxymethyl)phenol + D-Glucose 6-phosphate  (cytosol)
   Genes: A151_RS05515 or A151_RS24100 or A151_RS12280 or WP_000012597.1 or WP_001350137.1 or WP_000078752.1

2. alpha-D-Glucose 6-phosphate ketol-isomerase, EC 5.3.1.9
   D-Glucose 6-phosphate <=> beta-D-glucose 6-phosphate  (cytosol)
   Genes: WP_000789981.1 or A151_RS22480

3. beta-D-Glucose 6-phosphate ketol-isomerase, EC 5.3.1.9
   beta-D-glucose 6-phosphate <=> D-Fructose 6-phosphate  (cytosol)
   Genes: A151_RS22480 or WP_000789981.1

4. Phosphofructokinase, EC 2.7.1.11
   ATP + D-Fructose 6-phosphate => ADP + D-Fructose 1,6-bisphosphate + H+  (cytosol)
   Genes: 1181741.3.1971_23.peg or 1181741.3.4750_22.peg

5. Fructose-Bisphosphate Aldolase, EC 4.1.2.13
   D-Fructose 1,6-bisphosphate <=> Dihydroxyacetone phosphate + Glyceraldehyde 3-phosphate  (cytosol)
   Genes: 1181741.3.2458_4.peg or 1181741.3.3265_5.peg or 1181741.3.4205_5.peg

6. Triose-Phosphate Isomerase, EC 5.3.1.1
   Dihydroxyacetone phosphate <=> Glyceraldehyde 3-phosphate  (cytosol)
   Genes: 1181741.3.4753_45.peg

7. Glyceraldehyde-3-Phosphate Dehydrogenase, EC 1.2.1.12, 1.2.1.59
   Glyceraldehyde 3-phosphate + NAD+ + phosphate <=> 3-Phospho-D-glyceroyl phosphate + H+ + NADH  (cytosol)
   Genes: 1181741.3.1701_11.peg

8. Acylphosphatase, EC 3.6.1.7
   3-Phospho-D-glyceroyl phosphate + H2O => 3-Phospho-D-glycerate + H+ + phosphate  (cytosol)
   Genes: A151_RS15385

9. Phosphoglycerate Kinase, EC 2.7.2.3
   3-Phospho-D-glycerate + ATP <=> 3-Phospho-D-glyceroyl phosphate + ADP  (cytosol)
   Genes: 1181741.3.3266_30.peg

10. Diphosphoglyceromutase, EC 5.4.2.4
   3-Phospho-D-glyceroyl phosphate <=> 2,3-bisphosphonato-D-glycerate(5-) + H+  (cytosol)
   Genes: A151_RS09445

11. Phosphoglycerate Mutase, EC 5.4.2.1, 5.4.2.11, 5.4.2.12
   D-Glycerate 2-phosphate <=> 3-Phospho-D-glycerate  (cytosol)
   Genes: 1181741.3.136_33.peg or 1181741.3.910_33.peg

12. Fructose-Bisphosphatase, EC 3.1.3.11
   D-Fructose 1,6-bisphosphate + H2O => D-Fructose 6-phosphate + phosphate  (cytosol)
   Genes: 1181741.3.3276_10.peg or 1181741.3.4759_10.peg or 1181741.3.5147_8.peg

13. Glucose-6-Phosphate Isomerase, EC 5.3.1.9
   D-Glucose 6-phosphate <=> D-Fructose 6-phosphate  (cytosol)
   Genes: 1181741.3.4867_27.peg

14. phosphoglucomutase, EC 5.4.2.2
   beta D-Glucose 1-phosphate <=> beta-D-glucose 6-phosphate  (cytosol)
   Genes: (A151_RS12960 or WP_000775771.1) or (A151_RS12960 or WP_000775771.1)

15. Phosphoglucomutase, EC 5.4.2.2, 5.4.2.5, 5.4.2.8
   D-Glucose 1-phosphate <=> D-Glucose 6-phosphate  (cytosol)
   Genes: (A151_RS16620 or WP_001295873.1) or (A151_RS12960 or WP_000775771.1)

16. Salicin 6 phosphate glucohydrolase, EC 3.2.1.86
   H2O + Salicin 6-phosphate => 2-(Hydroxymethyl)phenol + beta-D-glucose 6-phosphate  (cytosol)
   Genes: (WP_001350137.1 or WP_000012597.1 or WP_000078752.1 or A151_RS24100 or A151_RS05515 or A151_RS12280) or (WP_000078752.1 or WP_001350137.1 or WP_000012597.1 or A151_RS12280 or A151_RS05515 or A151_RS24100)

17. Arbutin 6-phosphate glucohydrolase, EC 3.2.1.86
   Arbutin 6-phosphate + H2O => D-Glucose 6-phosphate + Hydroquinone  (cytosol)
   Genes: A151_RS05515 or A151_RS24100 or A151_RS12280 or WP_001350137.1 or WP_000012597.1 or WP_000078752.1

18. Arbutin 6-phosphate glucohydrolase, EC 3.2.1.86
   Arbutin 6-phosphate + H2O => beta-D-glucose 6-phosphate + Hydroquinone  (cytosol)
   Genes: (WP_001350137.1 or WP_000012597.1 or WP_000078752.1 or A151_RS05515 or A151_RS24100 or A151_RS12280) or (WP_000012597.1 or WP_001350137.1 or WP_000078752.1 or A151_RS05515 or A151_RS24100 or A151_RS12280)

19. alpha-D-Hexose 1-phosphate 1,6-phosphomutase
   alpha-D-Hexose 1-phosphate <=> alpha-D-Hexose 6-phosphate  (cytosol)
   Genes: A151_RS12960 or WP_000775771.1

20. alcohol dehydrogenase (ethanol), EC 1.1.1.1, 1.1.1.71
   Ethanol + NAD+ <=> Acetaldehyde + H+ + NADH  (cytosol)
   Genes: (A151_RS18405 or WP_001467879.1 or A151_RS20995 or WP_000234743.1 or WP_000645188.1 or WP_001058802.1 or WP_001519241.1 or A151_RS23260 or WP_000737365.1 or A151_RS13330 or WP_001288714.1 or A151_RS12485 or A151_RS16680 or A151_RS00620) or (WP_000737365.1 or A151_RS23260 or WP_001519241.1 or A151_RS00620 or A151_RS13330 or A151_RS12485 or WP_001288714.1 or A151_RS16680 or WP_001467879.1 or A151_RS18405 or A151_RS20995 or WP_000645188.1 or WP_001058802.1 or WP_000234743.1)

21. Aldehyde Dehydrogenase (Acetaldehyde, NAD), EC 1.2.1.3, 1.2.1.5
   Acetaldehyde + H2O + NAD+ => Acetate + 2 H+ + NADH  (cytosol)
   Genes: WP_000153502.1 or WP_000183974.1 or WP_000115964.1 or WP_001075686.1

22. Acetyl Coenzyme A Synthetase, EC 6.2.1.1
   Acetate + ATP + CoA => Acetyl-CoA + AMP + Diphosphate  (cytosol)
   Genes: A151_RS22195 or WP_000078224.1

23. pyruvate dehydrogenase (dihydrolipoamide) reversible, EC 2.3.1.12
   S-Acetyldihydrolipoamide + CoA <=> Acetyl-CoA + dihydrolipoamide  (cytosol)
   Genes: A151_RS19470

24. pyruvate dehydrogenase (dihydrolipoamide dehydrogenase), EC 1.8.1.4
   dihydrolipoamide + NAD+ => H+ + lipoamide + NADH  (cytosol)
   Genes: A151_RS19465 or A151_RS22310 or A151_RS19465 or A151_RS18520

25. aldehyde dehydrogenase D glyceraldehyde NAD
   D-Glyceraldehyde + H2O + NAD+ => D-glycerate + 2 H+ + NADH  (cytosol)
   Genes: WP_000153502.1 or WP_001075686.1 or WP_000183974.1 or WP_000115964.1

26. 6-phospho-beta-glucosidase, EC 3.2.1.86
   6-Phospho-beta-D-glucosyl-(1,4)-D-glucose + H2O => D-Glucose 6-phosphate + D-glucose  (cytosol)
   Genes: (WP_001350137.1 or WP_000012597.1 or WP_000078752.1 or A151_RS05515 or A151_RS24100 or A151_RS12280) or (WP_000078752.1 or WP_001350137.1 or WP_000012597.1 or A151_RS12280 or A151_RS24100 or A151_RS05515)

27. aldose 1-epimerase (glucose), reversible, EC 5.1.3.3
   beta D-glucose <=> D-glucose  (cytosol)
   Genes: (A151_RS23245 or A151_RS16380) or A151_RS16365

28. Hexokinase (D-Glucose:ATP), EC 2.7.1.1, 2.7.1.2
   ATP + D-glucose => ADP + D-Glucose 6-phosphate + H+  (cytosol)
   Genes: WP_000170355.1 or A151_RS07880

29. Enolase, EC 4.2.1.11
   D-Glycerate 2-phosphate <=> H2O + Phosphoenolpyruvate  (cytosol)
   Genes: 1181741.3.3097_3.peg

30. Pyruvate Kinase, EC 2.7.1.40
   ADP + H+ + Phosphoenolpyruvate => ATP + Pyruvate  (cytosol)
   Genes: 1181741.3.1922_36.peg or 1181741.3.2105_36.peg

31. L-Lactate Dehydrogenase, EC 1.1.1.27
   L-lactate + NAD+ <=> H+ + NADH + Pyruvate  (cytosol)
   Genes: (A151_RS00540 or A151_RS20760) or (A151_RS20760 or A151_RS00540)

32. phosphoenolpyruvate synthase, EC 2.7.9.2
   ATP + H2O + Pyruvate => AMP + 2 H+ + Phosphoenolpyruvate + phosphate  (cytosol)
   Genes: A151_RS11590 or WP_001535382.1

33. fructose-1-phosphate kinase, EC 2.7.1.56
   ATP + D-Fructose 1-phosphate => ADP + D-Fructose 1,6-bisphosphate + H+  (cytosol)
   Genes: (unknown gene and (WP_000091263.1 or A151_RS08870)) or (WP_000053424.1 or A151_RS16375)

34. Glucose-1-phosphatase, irreversible
   D-Glucose 1-phosphate + H2O => D-glucose + phosphate  (cytosol)
   Genes: A151_RS15260 or A151_RS04655

35. glucose-1-phosphate adenylyltransferase, EC 2.7.7.27
   ATP + D-Glucose 1-phosphate + H+ => ADP alpha-D-glucoside(2-) + Diphosphate  (cytosol)
   Genes: (WP_000253975.1 or A151_RS01455) and unknown gene

36. ATPD-glucose 6-phosphotransferase, EC 2.7.1.1
   ATP + beta D-glucose => ADP + beta-D-glucose 6-phosphate + H+  (cytosol)
   Genes: WP_000170355.1 or A151_RS07880

37. 3-Phospho-D-erythronate hydro-lyase
   3-Phospho-D-erythronate <=> H2O + Phosphoenol-4-deoxy-3-tetrulosonate  (cytosol)
   Genes: WP_001255577.1 or A151_RS08405

38. Phosphofructokinase, EC 2.7.1.11
   ATP + D-Tagatose 6-phosphate => ADP + H+ + D-Tagatose 1,6-biphosphate  (cytosol)
   Genes: ((WP_000091263.1 or A151_RS08870) and unknown gene) or A151_RS23090 or (A151_RS16375 or WP_000053424.1)

Genes: A151_RS05515, A151_RS24100, A151_RS12280, WP_000012597.1, WP_001350137.1, WP_000078752.1, A151_RS22195, WP_000078224.1, A151_RS15385, A151_RS12960, WP_000775771.1, A151_RS18405, WP_001467879.1, A151_RS20995, WP_000234743.1, WP_000645188.1, WP_001058802.1, WP_001519241.1, A151_RS23260, WP_000737365.1, A151_RS13330, WP_001288714.1, A151_RS12485, A151_RS16680, A151_RS00620, WP_000153502.1, WP_000183974.1, WP_000115964.1, WP_001075686.1, A151_RS09445, 1181741.3.3097_3.peg, 1181741.3.2458_4.peg, 1181741.3.3265_5.peg, 1181741.3.4205_5.peg, 1181741.3.3276_10.peg, 1181741.3.4759_10.peg, 1181741.3.5147_8.peg, WP_000091263.1, A151_RS08870, WP_000053424.1, A151_RS16375, A151_RS15260, A151_RS04655, WP_000789981.1, A151_RS22480, A151_RS23245, A151_RS16380, A151_RS16365, 1181741.3.1701_11.peg, WP_000253975.1, A151_RS01455, WP_000170355.1, A151_RS07880, A151_RS00540, A151_RS20760, A151_RS19470, A151_RS19465, A151_RS22310, A151_RS18520, WP_001255577.1, A151_RS08405, 1181741.3.1971_23.peg, 1181741.3.4750_22.peg, A151_RS23090, 1181741.3.4867_27.peg, 1181741.3.3266_30.peg, 1181741.3.136_33.peg, 1181741.3.910_33.peg, A151_RS16620, WP_001295873.1, A151_RS11590, WP_001535382.1, 1181741.3.1922_36.peg, 1181741.3.2105_36.peg, 1181741.3.4753_45.peg